One subsystem of Model Exported from COBRA Toolbox (hongzhonglu/yeast_GEM_multi_omics_analysis), a genome-scale metabolic model of Saccharomyces cerevisiae S288C: 6 reactions and 2 genes.

- H2O + oxygen + pyridoxamine 5'-phosphate => ammonium + hydrogen peroxide + pyridoxal 5'-phosphate in the cytoplasm. pyridoxamine 5'-phosphate oxidase, encoded by PDX3.
- oxygen + pyridoxine 5'-phosphate => hydrogen peroxide + pyridoxal 5'-phosphate in the cytoplasm. pyridoxine 5'-phosphate oxidase, encoded by PDX3. rxnDirection curated (PR #227)
- oxygen + pyridoxine => hydrogen peroxide + pyridoxal in the cytoplasm. pyridoxine oxidase, encoded by PDX3.
- ammonium + 2 H2O + 0.5 oxygen + pyridoxal => 2 hydrogen peroxide + pyridoxamine in the cytoplasm. pyridoxal oxidase, encoded by PDX3.
- NADP(+) + pyridoxine <=> H+ + NADPH + pyridoxal in the cytoplasm. Pyridoxine:NADP+ 4-oxidoreductase, encoded by YPR127W. added after new annotation (PR #142)
- H2O + pyridoxamine 5'-phosphate => phosphate + pyridoxamine in the cytoplasm. pyridoxamine phosphatase, no gene assigned.

Subsystem: Vitamin b6 metabolism